KBase model GCF_000833025.1: Reactions with no subsystem (part 2 of 2)
Organism: Myroides profundi
185 reactions and 181 genes.

- NADH + H+ + 15-methyl-trans-hexa-dec-2-enoyl-ACP => NAD + 15-methyl-hexa-decanoyl-ACP in the cytosol. 15-methyl-trans-hexa-dec-2-enoyl-ACP:NAD+ oxidoreductase (A-specific) (EC 1.3.1.0), no gene assigned.
- NADPH + H+ + 4-methyl-3-oxo-pentanoyl-ACP <=> NADP + 4-methyl-3-hydroxy-pentanoyl-ACP in the cytosol. 4-methyl-3-oxo-pentanoyl-ACP:NADP+ oxidoreductase (EC 1.1.1.0), encoded by MPR_RS09905 and MPR_RS01470 and MPR_RS08720.
- NADPH + H+ + 4-methyl-3-oxo-hexanoyl-ACP <=> NADP + 4-methyl-3-hydroxy-hexanoyl-ACP in the cytosol. 4-methyl-3-oxo-hexanoyl-ACP:NADP+ oxidoreductase (EC 1.1.1.0), encoded by MPR_RS09905 and MPR_RS01470 and MPR_RS08720.
- 4-methyl-3-hydroxy-hexanoyl-ACP => H2O + 4-methyl-trans-hex-2-enoyl-ACP in the cytosol. 4-methyl-3-hydroxy-hexanoyl-ACP hydro-lyase (EC 4.2.1.0), no gene assigned.
- NADH + H+ + 4-methyl-trans-hex-2-enoyl-ACP => NAD + 4-methyl-hexanoyl-ACP in the cytosol. 4-methyl-trans-hex-2-enoyl-ACP:NAD+ oxidoreductase (A-specific) (EC 1.3.1.0), no gene assigned.
- Malonyl-acyl-carrierprotein- + 4-methyl-hexanoyl-ACP => CO2 + ACP + 6-methyl-3-oxo-octanoyl-ACP in the cytosol. 4-methyl-hexanoyl-ACP:malonyl-[acyl-carrier-protein] C-acyltransferase (decarboxylating) (EC 2.3.1.0), encoded by MPR_RS15720 and MPR_RS17380 and MPR_RS04945 and MPR_RS02305 and MPR_RS01160.
- NADPH + H+ + 6-methyl-3-oxo-octanoyl-ACP <=> NADP + 6-methyl-3-hydroxy-octanoyl-ACP in the cytosol. 6-methyl-3-oxo-octanoyl-ACP:NADP+ oxidoreductase (EC 1.1.1.0), encoded by MPR_RS09905 and MPR_RS01470 and MPR_RS08720.
- 6-methyl-3-hydroxy-octanoyl-ACP => H2O + 6-methyl-trans-oct-2-enoyl-ACP in the cytosol. 6-methyl-3-hydroxy-octanoyl-ACP hydro-lyase (EC 4.2.1.0), no gene assigned.
- NADH + H+ + 6-methyl-trans-oct-2-enoyl-ACP => NAD + 6-methyl-octanoyl-ACP in the cytosol. 6-methyl-trans-oct-2-enoyl-ACP:NAD+ oxidoreductase (A-specific) (EC 1.3.1.0), no gene assigned.
- Malonyl-acyl-carrierprotein- + 6-methyl-octanoyl-ACP => CO2 + ACP + 8-methyl-3-oxo-decanoyl-ACP in the cytosol. 6-methyl-octanoyl-ACP:malonyl-[acyl-carrier-protein] C-acyltransferase (decarboxylating) (EC 2.3.1.0), encoded by MPR_RS15720 and MPR_RS17380 and MPR_RS04945 and MPR_RS02305 and MPR_RS01160.
- NADPH + H+ + 8-methyl-3-oxo-decanoyl-ACP <=> NADP + 8-methyl-3-hydroxy-decanoyl-ACP in the cytosol. 8-methyl-3-oxo-decanoyl-ACP:NADP+ oxidoreductase (EC 1.1.1.0), encoded by MPR_RS09905 and MPR_RS01470 and MPR_RS08720.
- 8-methyl-3-hydroxy-decanoyl-ACP => H2O + 8-methyl-trans-dec-2-enoyl-ACP in the cytosol. 8-methyl-3-hydroxy-decanoyl-ACP hydro-lyase (EC 4.2.1.0), no gene assigned.
- NADH + H+ + 8-methyl-trans-dec-2-enoyl-ACP => NAD + 8-methyl-decanoyl-ACP in the cytosol. 8-methyl-trans-dec-2-enoyl-ACP:NAD+ oxidoreductase (A-specific) (EC 1.3.1.0), no gene assigned.
- Malonyl-acyl-carrierprotein- + 8-methyl-decanoyl-ACP => CO2 + ACP + 10-methyl-3-oxo-dodecanoyl-ACP in the cytosol. 8-methyl-decanoyl-ACP:malonyl-[acyl-carrier-protein] C-acyltransferase (decarboxylating) (EC 2.3.1.0), encoded by MPR_RS15720 and MPR_RS17380 and MPR_RS04945 and MPR_RS02305 and MPR_RS01160.
- NADPH + H+ + 10-methyl-3-oxo-dodecanoyl-ACP <=> NADP + 10-methyl-3-hydroxy-dodecanoyl-ACP in the cytosol. 10-methyl-3-oxo-dodecanoyl-ACP:NADP+ oxidoreductase (EC 1.1.1.0), encoded by MPR_RS09905 and MPR_RS01470 and MPR_RS08720.
- 10-methyl-3-hydroxy-dodecanoyl-ACP => H2O + 10-methyl-trans-dodec-2-enoyl-ACP in the cytosol. 10-methyl-3-hydroxy-dodecanoyl-ACP hydro-lyase (EC 4.2.1.0), no gene assigned.
- NADH + H+ + 10-methyl-trans-dodec-2-enoyl-ACP => NAD + 10-methyl-dodecanoyl-ACP in the cytosol. 10-methyl-trans-dodec-2-enoyl-ACP:NAD+ oxidoreductase (A-specific) (EC 1.3.1.0), no gene assigned.
- Malonyl-acyl-carrierprotein- + 10-methyl-dodecanoyl-ACP => CO2 + ACP + 12-methyl-3-oxo-tetra-decanoyl-ACP in the cytosol. 10-methyl-dodecanoyl-ACP:malonyl-[acyl-carrier-protein] C-acyltransferase (decarboxylating) (EC 2.3.1.0), encoded by MPR_RS15720 and MPR_RS17380 and MPR_RS04945 and MPR_RS02305 and MPR_RS01160.
- NADPH + H+ + 12-methyl-3-oxo-tetra-decanoyl-ACP <=> NADP + 12-methyl-3-hydroxy-tetra-decanoyl-ACP in the cytosol. 12-methyl-3-oxo-tetra-decanoyl-ACP:NADP+ oxidoreductase (EC 1.1.1.0), encoded by MPR_RS09905 and MPR_RS01470 and MPR_RS08720.
- 12-methyl-3-hydroxy-tetra-decanoyl-ACP => H2O + 12-methyl-trans-tetra-dec-2-enoyl-ACP in the cytosol. 12-methyl-3-hydroxy-tetra-decanoyl-ACP hydro-lyase (EC 4.2.1.0), no gene assigned.
- NADH + H+ + 12-methyl-trans-tetra-dec-2-enoyl-ACP => NAD + 12-methyl-tetra-decanoyl-ACP in the cytosol. 12-methyl-trans-tetra-dec-2-enoyl-ACP:NAD+ oxidoreductase (A-specific) (EC 1.3.1.0), no gene assigned.
- Malonyl-acyl-carrierprotein- + 12-methyl-tetra-decanoyl-ACP => CO2 + ACP + 14-methyl-3-oxo-hexa-decanoyl-ACP in the cytosol. 12-methyl-tetra-decanoyl-ACP:malonyl-[acyl-carrier-protein] C-acyltransferase (decarboxylating) (EC 2.3.1.0), encoded by MPR_RS15720 and MPR_RS17380 and MPR_RS04945 and MPR_RS02305 and MPR_RS01160.
- NADPH + H+ + 14-methyl-3-oxo-hexa-decanoyl-ACP <=> NADP + 14-methyl-3-hydroxy-hexa-decanoyl-ACP in the cytosol. 14-methyl-3-oxo-hexa-decanoyl-ACP:NADP+ oxidoreductase (EC 1.1.1.0), encoded by MPR_RS09905 and MPR_RS01470 and MPR_RS08720.
- 14-methyl-3-hydroxy-hexa-decanoyl-ACP => H2O + 14-methyl-trans-hexa-dec-2-enoyl-ACP in the cytosol. 14-methyl-3-hydroxy-hexa-decanoyl-ACP hydro-lyase (EC 4.2.1.0), no gene assigned.
- NADH + H+ + 14-methyl-trans-hexa-dec-2-enoyl-ACP => NAD + 14-methyl-hexa-decanoyl-ACP in the cytosol. 14-methyl-trans-hexa-dec-2-enoyl-ACP:NAD+ oxidoreductase (A-specific) (EC 1.3.1.0), no gene assigned.
- Citrate <=> Isocitrate in the cytosol. citrate hydroxymutase (EC 4.2.1.3), encoded by MPR_RS07860 and MPR_RS05050 and MPR_RS05040.
- NAD + (S,S)-2,3-Butanediol <=> NADH + H+ + (S)-Acetoin in the cytosol. (S,S)-Butane-2,3-diol:NAD+ oxidoreductase, encoded by MPR_RS13160.
- => DNA replication in the cytosol. DNA replication, encoded by MPR_RS05545 and MPR_RS16165 and MPR_RS06150 and MPR_RS07145 and MPR_RS12970 and MPR_RS14560 and MPR_RS17040 and MPR_RS00570 and MPR_RS00130 and MPR_RS08875 and MPR_RS07815 and MPR_RS14525 and MPR_RS05915 and MPR_RS01580 and MPR_RS02440 and MPR_RS05910 and MPR_RS07880 and MPR_RS08870.
- H2O + gly-asp-L <=> Glycine + L-Aspartate in the cytosol. aminopeptidase (EC 3.4.13.18), encoded by MPR_RS02075 or MPR_RS15670 or MPR_RS07105.
- H2O + Gly-Phe <=> Glycine + L-Phenylalanine in the cytosol. Gly-Phe aminopeptidase (EC 3.4.11.2), encoded by MPR_RS02075 or MPR_RS15670 or MPR_RS07105.
- H2O + L-alanylglycine <=> Glycine + L-Alanine in the cytosol. aminopeptidase (EC 3.4.13.18), encoded by MPR_RS02075 or MPR_RS15670 or MPR_RS07105.
- H2O + Gly-Tyr <=> Glycine + L-Tyrosine in the cytosol. Gly-Try aminopeptidase (EC 3.4.11.2), encoded by MPR_RS02075 or MPR_RS15670 or MPR_RS07105.
- H2O + Gly-Gln <=> Glycine + L-Glutamine in the cytosol. aminopeptidase (EC 3.4.13.18), encoded by MPR_RS02075 or MPR_RS15670 or MPR_RS07105.
- H2O + Gly-Cys <=> Glycine + L-Cysteine in the cytosol. Gly-Cys aminopeptidase (EC 3.4.11.2), encoded by MPR_RS02075 or MPR_RS15670 or MPR_RS07105.
- H2O + gly-glu-L <=> L-Glutamate + Glycine in the cytosol. methionyl aminopeptidase, encoded by MPR_RS02075 or MPR_RS15670 or MPR_RS07105.
- ATP + L-Glutamate + 10-Formyltetrahydrofolate => ADP + Phosphate + H+ + 10-Formyl-THF-L-glutamate in the cytosol. 10-Formyltetrahydrofolate:L-glutamate ligase (ADP-forming) (EC 6.3.2.12, 6.3.2.17), encoded by MPR_RS13555.
- H2O + ala-L-glu-L <=> L-Glutamate + L-Alanine in the cytosol. methionyl aminopeptidase, encoded by MPR_RS02075 or MPR_RS15670 or MPR_RS07105.
- 2-Oxoglutarate + 4-Hydroxy-L-glutamate <=> L-Glutamate + 4-Hydroxy-2-oxoglutarate in the cytosol. 4-Hydroxy-L-glutamate:2-oxoglutarate aminotransferase (EC 2.6.1.23), encoded by MPR_RS08165 and MPR_RS08330 and MPR_RS06020 and MPR_RS11855 and MPR_RS08150 and MPR_RS12270 and MPR_RS12595 and MPR_RS11925 and MPR_RS02125.
- L-Glutamate + H+ + L-3-Cyanoalanine => H2O + CO2 + gamma-Glutamyl-3-aminopropiononitrile in the cytosol. gamma-glutamyltranspeptidase family protein (EC 2.3.2.2), encoded by MPR_RS05405.
- H2O + ala-L-Thr-L <=> L-Alanine + L-Threonine in the cytosol. methionyl aminopeptidase, encoded by MPR_RS02075 or MPR_RS15670 or MPR_RS07105.
- H2O + Ala-Gln <=> L-Alanine + L-Glutamine in the cytosol. aminopeptidase (EC 3.4.13.18), encoded by MPR_RS02075 or MPR_RS15670 or MPR_RS07105.
- H2O + ala-L-asp-L <=> L-Alanine + L-Aspartate in the cytosol. aminopeptidase (EC 3.4.13.18), encoded by MPR_RS02075 or MPR_RS15670 or MPR_RS07105.
- H2O + Ala-His <=> L-Alanine + L-Histidine in the cytosol. aminopeptidase (EC 3.4.13.18), encoded by MPR_RS02075 or MPR_RS15670 or MPR_RS07105.
- H2O + H+ + met-L-ala-L <=> L-Alanine + L-Methionine in the cytosol. methionyl aminopeptidase, encoded by MPR_RS02075 or MPR_RS15670 or MPR_RS07105.
- H2O + Gly-Met <=> Glycine + L-Methionine in the cytosol. aminopeptidase (EC 3.4.13.18), encoded by MPR_RS02075 or MPR_RS15670 or MPR_RS07105.
- H2O + Gly-Leu <=> Glycine + L-Leucine in the cytosol. Gly-Leu aminopeptidase (EC 3.4.11.2), encoded by MPR_RS02075 or MPR_RS15670 or MPR_RS07105.
- H2O + gly-asn-L <=> Glycine + L-Asparagine in the cytosol. methionyl aminopeptidase, encoded by MPR_RS02075 or MPR_RS15670 or MPR_RS07105.
- S-Adenosyl-homocysteine + H+ + 5-Methyltetrahydropteroyltri-L-glutamate <=> S-Adenosyl-L-methionine + Tetrahydropteroyltri-L-glutamate in the cytosol. Methyltransferase (EC 2.1.1.-), encoded by MPR_RS13360.
- S-Adenosyl-L-methionine + Putrescine => CO2 + 5-Methylthioadenosine + Spermidine in the cytosol. Spermidine synthase, no gene assigned.
- H+ + 5-Methylthioadenosine + L-Homoserine => H2O + S-Adenosyl-L-methionine in the cytosol. S-Adenosyl-L-methionine hydrolase (EC 3.3.1.2), no gene assigned.
- Malonyl-acyl-carrierprotein- + 4-methyl-pentanoyl-ACP => CO2 + ACP + 6-methyl-3-oxo-heptanoyl-ACP in the cytosol. 4-methyl-pentanoyl-ACP:malonyl-[acyl-carrier-protein] C-acyltransferase (decarboxylating) (EC 2.3.1.0), encoded by MPR_RS15720 and MPR_RS17380 and MPR_RS04945 and MPR_RS02305 and MPR_RS01160.
- NADPH + H+ + 6-methyl-3-oxo-heptanoyl-ACP <=> NADP + 6-methyl-3-hydroxy-heptanoyl-ACP in the cytosol. 6-methyl-3-oxo-heptanoyl-ACP:NADP+ oxidoreductase (EC 1.1.1.0), encoded by MPR_RS09905 and MPR_RS01470 and MPR_RS08720.
- NAD + TTP <=> NADP + H+ + dTDP in the cytosol. NAD kinase (dTTP) (EC 2.7.1.23), encoded by MPR_RS02780.
- H2O + gly-pro-L => Glycine + L-Proline in the cytosol. methionyl aminopeptidase, encoded by MPR_RS02075 or MPR_RS15670 or MPR_RS07105.
- O2 + 2 2-Methylbutyryl-CoA => 2 H2O + 2 Tiglyl-CoA in the cytosol. (S)-2-methylbutanoyl-CoA:oxygen 2,3-oxidoreductase (EC 1.3.99.2), encoded by MPR_RS15945 and MPR_RS13580 and MPR_RS07190.
- ATP + CoA + fa4 => PPi + AMP + fa4coa in the cytosol. FACOAL150(anteiso) (EC 6.2.1.3), encoded by MPR_RS05305 and MPR_RS00025 and MPR_RS07210.
- Malonyl-acyl-carrierprotein- + 6-methyl-heptanoyl-ACP => CO2 + ACP + 8-methyl-3-oxo-nonanoyl-ACP in the cytosol. 6-methyl-heptanoyl-ACP:malonyl-[acyl-carrier-protein] C-acyltransferase (decarboxylating) (EC 2.3.1.0), encoded by MPR_RS15720 and MPR_RS17380 and MPR_RS04945 and MPR_RS02305 and MPR_RS01160.
- NADPH + H+ + 8-methyl-3-oxo-nonanoyl-ACP <=> NADP + 8-methyl-3-hydroxy-nonanoyl-ACP in the cytosol. 8-methyl-3-oxo-nonanoyl-ACP:NADP+ oxidoreductase (EC 1.1.1.0), encoded by MPR_RS09905 and MPR_RS01470 and MPR_RS08720.
- ATP + H2CO3 + AIR => ADP + Phosphate + H+ + 5'-Phosphoribosyl-4-carboxy-5-aminoimidazole in the cytosol. NCAIR synthetase and NCAIR mutase, encoded by MPR_RS15525 and MPR_RS15530.
- H2O + AIR <=> 0.5 O2 + Phosphate + H+ + Glycolaldehyde + Toxopyrimidine in the cytosol. 4-amino-5-hydroxymethyl-2-methylpyrimidine synthetase, encoded by MPR_RS16660.
- Acetyl-CoA + Carboxybiotin-carboxyl-carrier protein => Malonyl-CoA + Holo-[carboxylase] in the cytosol. Acetyl-CoA:carbon-dioxide ligase (ADP-forming) (EC 6.4.1.2), encoded by MPR_RS03110 and MPR_RS13965.
- H+ + dATP + GMP <=> GDP + dADP in the cytosol. guanylate kinase (GMP:dATP), encoded by MPR_RS00385.
- => RNA transcription in the cytosol. RNA transcription, encoded by MPR_RS09090 and MPR_RS17375 and MPR_RS16240 and MPR_RS15275 and MPR_RS04405 and MPR_RS15820 and MPR_RS01215 and MPR_RS15825 and MPR_RS00160.
- O2 + 4 H+ + 4 Cytochrome c2+ <=> 2 H2O + 4 Cytochrome c3+ in the cytosol. Ferrocytochrome-c:oxygen oxidoreductase (EC 1.7.2.1, 1.9.3.1), encoded by (MPR_RS02625 and MPR_RS08145) or MPR_RS03940 or MPR_RS02680 or MPR_RS02630 or MPR_RS02685 or (MPR_RS03930 and MPR_RS08135) or (MPR_RS03930 and MPR_RS08130).
- H2O + NAD + Aminoacetaldehyde => NADH + Glycine + 2 H+ in the cytosol. aldehyde dehydrogenase (aminoacetaldehyde, NAD), encoded by MPR_RS07325.
- H2O + Ala-Leu => L-Alanine + L-Leucine in the cytosol. aminopeptidase (EC 3.4.13.18), encoded by MPR_RS02075 or MPR_RS15670 or MPR_RS07105.
- ATP + CoA + fa12 => PPi + AMP + fa12coa in the cytosol. FACOAL170(anteiso) (EC 6.2.1.3), encoded by MPR_RS05305 and MPR_RS00025 and MPR_RS07210.
- => Protein biosynthesis in the cytosol. Protein biosynthesis, encoded by MPR_RS15375 and MPR_RS15355 and MPR_RS00095 and MPR_RS15320 and MPR_RS17685 and MPR_RS16060 and MPR_RS00295 and MPR_RS14855 and MPR_RS15415 and MPR_RS04400 and MPR_RS15420 and MPR_RS06095 and MPR_RS15380 and MPR_RS15840 and MPR_RS14545 and MPR_RS14550 and MPR_RS13700 and MPR_RS15350 and MPR_RS06105 and MPR_RS16630 and MPR_RS10160 and MPR_RS07570 and MPR_RS02405 and MPR_RS16225 and MPR_RS02400 and MPR_RS15405 and MPR_RS14655 and MPR_RS15370 and MPR_RS02500 and MPR_RS15360 and MPR_RS14540 and MPR_RS01570 and MPR_RS00790 and MPR_RS16635 and MPR_RS03790 and MPR_RS15280 and MPR_RS13485 and MPR_RS15335 and MPR_RS15340 and MPR_RS06110 and MPR_RS15305 and MPR_RS15345 and MPR_RS04580 and MPR_RS15395 and MPR_RS16255 and MPR_RS02585 and MPR_RS04230 and MPR_RS16625 and MPR_RS14860 and MPR_RS15285 and MPR_RS15400 and MPR_RS15270 and MPR_RS01165 and MPR_RS00905 and MPR_RS15835 and MPR_RS15075 and MPR_RS15325 and MPR_RS15365 and MPR_RS15895 and MPR_RS06185 and MPR_RS16425 and MPR_RS15330 and MPR_RS17610 and MPR_RS17835 and MPR_RS15315 and MPR_RS15290 and MPR_RS15310 and MPR_RS15390 and MPR_RS04730 and MPR_RS18385 and MPR_RS15830 and MPR_RS15385.
- Malonyl-acyl-carrierprotein- + 12-methyl-tridecanoyl-ACP => CO2 + ACP + 14-methyl-3-oxo-pentadecanoyl-ACP in the cytosol. 12-methyl-tridecanoyl-ACP:malonyl-[acyl-carrier-protein] C-acyltransferase (decarboxylating) (EC 2.3.1.0), encoded by MPR_RS15720 and MPR_RS17380 and MPR_RS04945 and MPR_RS02305 and MPR_RS01160.
- NADPH + H+ + 14-methyl-3-oxo-pentadecanoyl-ACP <=> NADP + 14-methyl-3-hydroxy-pentadecanoyl-ACP in the cytosol. 14-methyl-3-oxo-pentadecanoyl-ACP:NADP+ oxidoreductase (EC 1.1.1.0), encoded by MPR_RS09905 and MPR_RS01470 and MPR_RS08720.
- ATP + D-Fructose <=> ADP + H+ + D-fructose-6-phosphate in the cytosol. ATP:D-fructose 6-phosphotransferase (EC 2.7.1.1, 2.7.1.4), encoded by MPR_RS01065.
- D-mannose-6-phosphate <=> D-fructose-6-phosphate in the cytosol. D-mannose-6-phosphate aldose-ketose-isomerase (EC 5.3.1.8), encoded by MPR_RS14405.
- D-glucose-6-phosphate <=> D-fructose-6-phosphate in the cytosol. D-glucose-6-phosphate aldose-ketose-isomerase (EC 5.3.1.9), encoded by MPR_RS00890.
- ALCTT <=> 2-Oxo-3-hydroxyisovalerate in the cytosol. 2-Acetolactate methylmutase (EC 5.4.99.3), encoded by MPR_RS11820.
- hexadecanoyl-acp + Malonyl-acyl-carrierprotein- => CO2 + ACP + 3-Oxooctodecanoyl-ACP in the cytosol. 3-Oxooctodecanoyl-ACP:malonyl-[acyl-carrier-protein] C-acyltransferase (decarboxylating) (EC 2.3.1.0), encoded by MPR_RS15720 and MPR_RS17380 and MPR_RS04945 and MPR_RS02305 and MPR_RS01160.
- NADPH + H+ + 3-Oxooctodecanoyl-ACP <=> NADP + 3-Hydroxyoctodecanoyl-ACP in the cytosol. 3-Hydroxyoctodecanoyl-ACP:NADP+ oxidoreductase (EC 1.1.1.0), encoded by MPR_RS09905 and MPR_RS01470 and MPR_RS08720.
- H2O + 5-Hydroxyisourate => CO2 + H+ + (R)-Allantoin in the cytosol. rxn04132, no gene assigned.
- ATP + CoA + fa1 => PPi + AMP + fa1coa in the cytosol. FACOAL140(ISO) (EC 6.2.1.3), encoded by MPR_RS05305 and MPR_RS00025 and MPR_RS07210.
- Quinol + 2 NO <=> H2O + Chinone + Nitrous oxide in the cytosol. Nitrous-oxide:(acceptor) oxidoreductase (NO-forming) (EC 1.7.99.7), encoded by MPR_RS14830.
- H2O + Glycerone-phosphate => Phosphate + Glycerone in the cytosol. Glycerone phosphate phosphohydrolase (alkaline optimum) (EC 3.1.3.1, 3.1.3.2), encoded by MPR_RS00630 and MPR_RS08255.
- ATP + CoA + fa11 => PPi + AMP + fa11coa in the cytosol. FACOAL170(ISO) (EC 6.2.1.3), encoded by MPR_RS05305 and MPR_RS00025 and MPR_RS07210.
- ATP + CoA + fa3 => PPi + AMP + fa3coa in the cytosol. FACOAL150(ISO) (EC 6.2.1.3), encoded by MPR_RS05305 and MPR_RS00025 and MPR_RS07210.
- NAD + Dihydrolipoamide <=> NADH + H+ + Lipoamide in the cytosol. Dihydrolipoamide:NAD+ oxidoreductase (EC 1.8.1.4), encoded by MPR_RS03820 or MPR_RS03820 or (MPR_RS08985 and MPR_RS04060).
- H2O + 5-Hydroxyisourate => CO2 + H+ + Allantoin in the cytosol. rxn04133, no gene assigned.
- H2O + NG,NG-Dimethyl-L-arginine => Citrulline + (CH3)2NH in the cytosol. Nomega,Nomega'-dimethyl-L-arginine dimethylamidohydrolase (EC 3.5.3.18), encoded by MPR_RS15250.
- H2O + Acetamide => NH3 + Acetate in the cytosol. Acetamide amidohydrolase (EC 3.5.1.4), encoded by MPR_RS17305.
- Malonyl-acyl-carrierprotein- + 8-methyl-nonanoyl-ACP => CO2 + ACP + 10-methyl-3-oxo-undecanoyl-ACP in the cytosol. 8-methyl-nonanoyl-ACP:malonyl-[acyl-carrier-protein] C-acyltransferase (decarboxylating) (EC 2.3.1.0), encoded by MPR_RS15720 and MPR_RS17380 and MPR_RS04945 and MPR_RS02305 and MPR_RS01160.
- NADPH + H+ + 10-methyl-3-oxo-undecanoyl-ACP <=> NADP + 10-methyl-3-hydroxy-undecanoyl-ACP in the cytosol. 10-methyl-3-oxo-undecanoyl-ACP:NADP+ oxidoreductase (EC 1.1.1.0), encoded by MPR_RS09905 and MPR_RS01470 and MPR_RS08720.
- NADP + Protein dithiol <=> NADPH + H+ + Protein disulfide in the cytosol. protein-dithiol:NADP+ oxidoreductase (EC 1.8.1.8), encoded by MPR_RS03795.
- O2 + 2 Isobutyryl-CoA => 2 H2O + 2 Methacrylyl-CoA in the cytosol. 2-Methylpropanoyl-CoA:oxygen 2,3-oxidoreductase (EC 1.3.99.2), encoded by MPR_RS15945 and MPR_RS13580 and MPR_RS07190.
- Palmitoyl-CoA + 1-hexadecanoyl-sn-glycerol 3-phosphate => CoA + 1,2-dihexadecanoyl-sn-glycerol 3-phosphate in the cytosol. palmitoyl-1-acylglycerol-3-phosphate O-acyltransferase (EC 2.3.1.51), encoded by MPR_RS17450 and MPR_RS00300.
- Malonyl-acyl-carrierprotein- + 10-methyl-undecanoyl-ACP => CO2 + ACP + 12-methyl-3-oxo-tridecanoyl-ACP in the cytosol. 10-methyl-undecanoyl-ACP:malonyl-[acyl-carrier-protein] C-acyltransferase (decarboxylating) (EC 2.3.1.0), encoded by MPR_RS15720 and MPR_RS17380 and MPR_RS04945 and MPR_RS02305 and MPR_RS01160.
- NADPH + H+ + 12-methyl-3-oxo-tridecanoyl-ACP <=> NADP + 12-methyl-3-hydroxy-tridecanoyl-ACP in the cytosol. 12-methyl-3-oxo-tridecanoyl-ACP:NADP+ oxidoreductase (EC 1.1.1.0), encoded by MPR_RS09905 and MPR_RS01470 and MPR_RS08720.
- NAD + 4-Hydroxy-benzylalcohol => NADH + H+ + p-Hydroxybenzaldehyde in the cytosol. 4-hydroxy-benzyl-alcohol dehydrogenase, no gene assigned.
- Isopentenyldiphosphate + all-trans-Heptaprenyl diphosphate => PPi + H+ + Farnesylfarnesylgeraniol in the cytosol. rxn12008 (EC 2.5.1.-), no gene assigned.
- O2 + 2 2-Octaprenylphenol => 2 2-Octaprenyl-6-hydroxyphenol in the cytosol. 2-octaprenylphenol hydroxylase, no gene assigned.
- O2 + 2-Octaprenyl-6-methoxyphenol => H2O + 2-Octaprenyl-6-methoxy-1,4-benzoquinone in the cytosol. 2-octaprenyl-6-methoxyphenol hydroxylase, no gene assigned.
- H2O + trdox + Peptide-L-methionine <=> trdrd + Peptide-L-methionine (R)-S-oxide in the cytosol. peptide-methionine:thioredoxin-disulfide S-oxidoreductase (EC 1.8.4.12), encoded by MPR_RS13915.
- H2O2 + trdrd => 2 H2O + trdox in the cytosol. hydrogen peroxide reductase (thioredoxin) (EC 1.11.1.-), encoded by MPR_RS16795 and MPR_RS02525 and MPR_RS13305 and MPR_RS01585 and MPR_RS09695.
- TPP + ALCTT <=> Pyruvate + 2-Hydroxyethyl-ThPP in the cytosol. 2-Acetolactate pyruvate-lyase (carboxylating) (EC 2.2.1.6), encoded by MPR_RS11830 and MPR_RS11825.
- 2-Oxobutyrate + 2-Hydroxyethyl-ThPP <=> TPP + 2-Aceto-2-hydroxybutanoate in the cytosol. (S)-2-Aceto-2-hydroxybutanoate pyruvate-lyase (carboxylating) (EC 2.2.1.6), encoded by MPR_RS11825 and MPR_RS11830.